One subsystem of ModelinRefCondition_dgdg182_9_12_c (bgoli/cbmpy-dev), a genome-scale metabolic model of an organism or community that the file does not name: 10 reactions.
The model file names no subsystems; reactions are grouped by the subsystem or pathway that their identifiers have in BiGG, VMH, KEGG or MetaCyc, so a group may be only a fragment of its pathway.

reaction | equation | compartment | EC | gene rule | PMID
homoserine kinase | ATP + L-Homoserine -> ADP + H+ + O-Phospho-L-homoserine | cytosol | 2.7.1.39 | - | -
threonine synthase | H2O + O-Phospho-L-homoserine -> Phosphate + L-Threonine | cytosol | 4.2.3.1 | - | -
succinyl-diaminopimelate desuccinylase | H2O + N-Succinyl-LL-2,6-diaminoheptanedioate -> LL-2,6-Diaminoheptanedioate + Succinate | cytosol | 3.5.1.18 | - | -
diaminopimelate epimerase | LL-2,6-Diaminoheptanedioate <-> meso-2,6-Diaminoheptanedioate | cytosol | 5.1.1.7 | - | -
diaminopimelate decarboxylase | H+ + meso-2,6-Diaminoheptanedioate -> CO2 + L-Lysine | cytosol | 4.1.1.20 | - | -
lysine decarboxylase | H+ + L-Lysine -> CO2 + 1,5-Diaminopentane | cytosol | 4.1.1.18 | - | -
succinyldiaminopimelate transaminase | 2-Oxoglutarate + N-Succinyl-LL-2,6-diaminoheptanedioate <-> L-Glutamate + N-Succinyl-2-L-amino-6-oxoheptanedioate | cytosol | 2.6.1.17 | - | -
dihydrodipicolinate synthase | Pyruvate + L-Aspartate 4-semialdehyde -> H+ + 2 H2O + 2,3-Dihydrodipicolinate | cytosol | - | - | -
dihydrodipicolinate reductase (NADPH) | H+ + NADPH + 2,3-Dihydrodipicolinate -> NADP+ + 2,3,4,5-Tetrahydrodipicolinate | cytosol | 1.3.1.26 | - | -
tetrahydrodipicolinate succinylase | H2O + 2,3,4,5-Tetrahydrodipicolinate + Succinyl-CoA -> CoA + N-Succinyl-2-L-amino-6-oxoheptanedioate | cytosol | 2.3.1.117 | - | -

Subsystem: Threonine and Lysine Metabolism